Burkholderia.gladioli_2_model (LanCong07/maize): Pyruvate metabolism
Organism: Burkholderia gladioli
10 reactions and 3 genes.
The model file names no subsystems; reactions are grouped by the subsystem or pathway that their identifiers have in BiGG, VMH, KEGG or MetaCyc, so a group may be only a fragment of its pathway.

1. AADb
   Acetate + ATP <-> Acetyl-adenylate + Diphosphate  (cytosol)

2. AADa
   Acetyl-adenylate + Coenzyme A <-> Acetyl-CoA + AMP  (cytosol)

3. Phosphotransacetylase (PTAr), EC 2.3.1.8
   Acetyl-CoA + Phosphate <-> Acetyl phosphate + Coenzyme A  (cytosol)
   Genes: bin1_SPAdes_re_assembly_contigs_fa_24

4. Succinyl-CoA:acetate CoA transferase (SUCOAACTr), EC 2.8.3.18
   Acetate + Succinyl-CoA <-> Acetyl-CoA + Succinate  (cytosol)

5. 2-alpha-Hydroxyethylthiamine diphosphate lipoamide (ACLS_d)
   Hydroxy ethyl Thiamin diphosphate + Lipoamide <-> S-Acetyldihydrolipoamide + Thiamine diphosphate  (cytosol)
   Genes: bin1_SPAdes_re_assembly_contigs_fa_75

6. Acetyl-CoA synthetase (ACS), EC 6.2.1.1
   Acetate + ATP + Coenzyme A -> Acetyl-CoA + AMP + Diphosphate  (cytosol)
   Genes: bin1_SPAdes_re_assembly_contigs_fa_55

7. ADCi
   Acetoacetate + H+ -> Acetone + CO2  (cytosol)

8. Aldose reductase (acetol) (ALR3)
   Acetol cytosol + H+ + Nicotinamide adenine dinucleotide phosphate - reduced -> (S)-Propane-1,2-diol + Nicotinamide adenine dinucleotide phosphate  (cytosol)

9. L LACD (L_LACD)
   2 Ferricytochrome c C42H52FeN8O6S2 + L-Lactate -> 2 Ferrocytochrome c C42H53FeN8O6S2 + Pyruvate  (cytosol)

10. Pyruvate oxidase (PYROX_1)
   H+ + O2 + Phosphate + Pyruvate -> Acetyl phosphate + CO2 + Hydrogen peroxide  (cytosol)